iML1515_NMN_ED_anaerobic (SystemsBioinformatics/CatProductsAnalysis): Murein Recycling
Organism: Escherichia coli str. K-12 substr. MG1655
38 reactions and 40 genes.
The model file names no subsystems; reactions are grouped by the subsystem or pathway that their identifiers have in BiGG, VMH, KEGG or MetaCyc, so a group may be only a fragment of its pathway.

- D-Alanyl-D-alanine + H2O -> 2 D-Alanine in the cytosol. D-alanine-D-alanine dipeptidase (EC 3.4.13.22), encoded by ddpX [b1488].
- H2O + Two disacharide linked murein units, pentapeptide crosslinked tetrapeptide (A2pm->D-ala) (middle of chain) -> Two linked disacharide pentapeptide and tetrapeptide murein units (uncrosslinked, middle of chain) in the periplasm. Murein D,D-endopeptidase (murein5px4p) (periplasm), encoded by dacB [b3182] or mepA [b2328] or pbpG [b2134] or mepS [b2175] or ampH [b0376] or mepH [b1655] or mepM [b1856].
- H2O + Three disacharide linked murein units (tetrapeptide crosslinked tetrapeptide (A2pm->D-ala) & tetrapeptide corsslinked tetrapeptide (A2pm->D-ala)) (middle of chain) -> Three disacharide linked murein units (tetrapeptide crosslinked tetrapeptide (A2pm->D-ala), one uncrosslinked tetrapaptide) (middle of chain) in the periplasm. Murein D,D-endopeptidase (murein4px4px4p) (periplasm), encoded by dacB [b3182] or mepA [b2328] or pbpG [b2134] or ampH [b0376] or mepS [b2175] or mepH [b1655] or mepM [b1856].
- Three disacharide linked murein units (tetrapeptide crosslinked tetrapeptide (A2pm->D-ala), one uncrosslinked tetrapaptide) (middle of chain) -> N-Acetyl-D-glucosamine(anhydrous)N-Acetylmuramyl-tetrapeptide + Two disacharide linked murein units, tetrapeptide corsslinked tetrapeptide (A2pm->D-ala) (middle of chain) in the periplasm. Murein lytic transglycosylase (murein4px4p4p) (periplasm), encoded by slt [b4392] or mltA [b2813] or mltB [b2701] or emtA [b1193] or mltC [b2963] or mltF [b2558] or mltD [b0211] or mltG [b1097].
- N-Acetyl-D-glucosamine(anhydrous)N-Acetylmuramyl-tetrapeptide [periplasm] + H+ [periplasm] -> N-Acetyl-D-glucosamine(anhydrous)N-Acetylmuramyl-tetrapeptide [cytosol] + H+ [cytosol]. GlcNAc-anhMurNAc tetrapeptide transport in via proton symport (periplasm), encoded by ampG [b0433].
- N-Acetyl-D-glucosamine(anhydrous)N-Acetylmuramyl-tetrapeptide + H2O -> L-alanine-D-glutamate-meso-2,6-diaminoheptanedioate-D-alanine + N-Acetyl-D-glucosamine(anhydrous)N-Acetylmuramic acid in the cytosol. N-Acetyl-D-glucosamine(anhydrous)N-Acetylmuramyl-tetrapeptide amidase, encoded by ampD [b0110].
- L-alanine-D-glutamate-meso-2,6-diaminoheptanedioate-D-alanine + H2O -> L-alanine-D-glutamate-meso-2,6-diaminoheptanedioate + D-Alanine in the cytosol. Tetrapeptide L,D-carboxypeptidase, encoded by ldcA [b1192].
- L-alanine-D-glutamate-meso-2,6-diaminoheptanedioate + H2O -> Meso-2,6-Diaminoheptanedioate + L-alanine-D-glutamate in the cytosol. L-alanyl-gamma-D-glutamyl-meso-diaminopimelate hydrolase, encoded by mpaA [b1326].
- L-alanine-D-glutamate <-> L-alanine-L-glutamate in the cytosol. L-alanyl-gamma-glutamate epimerase (EC 5.1.1.20), encoded by ycjG [b1325].
- L-alanine-L-glutamate + H2O -> L-Alanine + L-Glutamate in the cytosol. L-alanyl-gamma-L-glutamate peptidase (EC 3.4.13.18), encoded by pepD [b0237].
- L-alanine-D-glutamate-meso-2,6-diaminoheptanedioate + ATP + UDP-N-acetylmuramate -> ADP + H+ + Phosphate + UDP-N-acetylmuramoyl-L-alanyl-D-gamma-glutamyl-meso-2,6-diaminopimelate in the cytosol. UDP-N-acetylmuramate:L-alanyl-gamma-D-glutamyl-meso-diaminopimelate ligase, encoded by mpl [b4233].
- L-alanine-D-glutamate-meso-2,6-diaminoheptanedioate-D-alanine + ATP + UDP-N-acetylmuramate -> ADP + H+ + Phosphate + UDP-N-acetylmuramoyl-L-alanyl-D-gamma-glutamyl-meso-2,6-diaminopimelate-D-alanine in the cytosol. UDP-N-acetylmuramate:L-alanyl-gamma-D-glutamyl-meso-diaminopimelate-D-alanine ligase, encoded by mpl [b4233].
- H2O + UDP-N-acetylmuramoyl-L-alanyl-D-gamma-glutamyl-meso-2,6-diaminopimelate-D-alanine -> D-Alanine + UDP-N-acetylmuramoyl-L-alanyl-D-gamma-glutamyl-meso-2,6-diaminopimelate in the cytosol. UDP-N-acetylmuramoyl-L-alanyl-D-gamma-glutamyl-meso-2,6-diaminopimelate-D-alanine L,D-carboxypeptidase, encoded by ldcA [b1192].
- N-Acetyl-D-glucosamine(anhydrous)N-Acetylmuramic acid + H2O -> N-Acetyl-D-glucosamine + 1,6-anhydrous-N-Acetylmuramate in the cytosol. N-Acetyl-D-glucosamine(anhydrous)N-Acetylmuramyl beta -1,4-N-acetylglucosaminidase, encoded by nagZ [b1107].
- N-Acetyl-D-glucosamine + ATP -> N-Acetyl-D-glucosamine 6-phosphate + ADP + H+ in the cytosol. N-acetylglucosamine kinase (EC 2.7.1.59), encoded by nagK [b1119].
- 1,6-anhydrous-N-Acetylmuramate + ATP + H2O -> N-acetylmuramate 6-phosphate + ADP + H+ in the cytosol. 1,6-anhydrous-N-Acetylmuramate kinase, encoded by anmK [b1640].
- N-Acetyl-D-glucosamine(anhydrous)N-Acetylmuramyl-tetrapeptide + H2O -> D-Alanine + N-Acetyl-D-glucosamine(anhydrous)N-Acetylmuramyl-tripeptide in the cytosol. N-Acetyl-D-glucosamine(anhydrous)N-Acetylmuramyl-tetrapeptide L,D-carboxypeptidase, encoded by ldcA [b1192].
- N-Acetyl-D-glucosamine(anhydrous)N-Acetylmuramyl-tripeptide + H2O -> L-alanine-D-glutamate-meso-2,6-diaminoheptanedioate + N-Acetyl-D-glucosamine(anhydrous)N-Acetylmuramic acid in the cytosol. N-Acetyl-D-glucosamine(anhydrous)N-Acetylmuramyl-tripeptide amidase, encoded by ampD [b0110].
- N-Acetyl-D-glucosamine(anhydrous)N-Acetylmuramyl-tripeptide + H2O -> N-Acetyl-D-glucosamine + 1,6-anhydrous-N-Acetylmuramyl-tripeptide in the cytosol. N-Acetyl-D-glucosamine(anhydrous)N-Acetylmuramyl-tripeptide beta -1,4-N-acetylglucosaminidase, encoded by nagZ [b1107].
- 1,6-anhydrous-N-Acetylmuramyl-tripeptide + H2O -> L-alanine-D-glutamate-meso-2,6-diaminoheptanedioate + 1,6-anhydrous-N-Acetylmuramate in the cytosol. Anhydrous-N-Acetylmuramyl-tripeptide amidase, encoded by ampD [b0110].
- N-Acetyl-D-glucosamine(anhydrous)N-Acetylmuramyl-tetrapeptide + H2O -> N-Acetyl-D-glucosamine + 1,6-anhydrous-N-Acetylmuramyl-tetrapeptide in the cytosol. N-Acetyl-D-glucosamine(anhydrous)N-Acetylmuramyl-tetrapeptide beta -1,4-N-acetylglucosaminidase, encoded by nagZ [b1107].
- 1,6-anhydrous-N-Acetylmuramyl-tetrapeptide + H2O -> D-Alanine + 1,6-anhydrous-N-Acetylmuramyl-tripeptide in the cytosol. Anhydrous-N-Acetylmuramyl-tetrapeptide L,D-carboxypeptidase, encoded by ldcA [b1192].
- 1,6-anhydrous-N-Acetylmuramyl-tetrapeptide + H2O -> L-alanine-D-glutamate-meso-2,6-diaminoheptanedioate-D-alanine + 1,6-anhydrous-N-Acetylmuramate in the cytosol. Anhydrous-N-Acetylmuramyl-tetrapeptide amidase, encoded by ampD [b0110].
- N-Acetyl-D-glucosamine(anhydrous)N-Acetylmuramyl-tetrapeptide + H2O -> L-alanine-D-glutamate-meso-2,6-diaminoheptanedioate-D-alanine + N-Acetyl-D-glucosamine(anhydrous)N-Acetylmuramic acid in the periplasm. N-Acetyl-D-glucosamine(anhydrous)N-Acetylmuramyl-tetrapeptide amidase (periplasm), encoded by amiC [b2817] or amiB [b4169] or amiA [b2435] or amiD [b0867].
- L-alanine-D-glutamate-meso-2,6-diaminoheptanedioate-D-alanine [periplasm] + ATP [cytosol] + H2O [cytosol] -> L-alanine-D-glutamate-meso-2,6-diaminoheptanedioate-D-alanine [cytosol] + ADP [cytosol] + H+ [cytosol] + Phosphate [cytosol]. Tetrapeptide (LalaDgluMdapDala) transport via ABC system (periplasm), encoded by (oppA [b1243] and oppF [b1247] and oppB [b1244] and oppC [b1245] and oppD [b1246]) or (yejA [b2177] and yejF [b2180] and yejB [b2178] and yejE [b2179]).
- L-alanine-D-glutamate-meso-2,6-diaminoheptanedioate-D-alanine + H2O -> L-alanine-D-glutamate-meso-2,6-diaminoheptanedioate + D-Alanine in the periplasm. Tetrapeptide L,D-carboxypeptidase (periplasm), encoded by mepS [b2175].
- L-alanine-D-glutamate-meso-2,6-diaminoheptanedioate [periplasm] + ATP [cytosol] + H2O [cytosol] -> L-alanine-D-glutamate-meso-2,6-diaminoheptanedioate [cytosol] + ADP [cytosol] + H+ [cytosol] + Phosphate [cytosol]. Tripeptide (LalaDgluMdap) transport via ABC system (periplasm), encoded by (oppC [b1245] and oppF [b1247] and oppB [b1244] and mppA [b1329] and oppD [b1246]) or (yejA [b2177] and yejF [b2180] and yejB [b2178] and yejE [b2179]) or (oppC [b1245] and oppF [b1247] and oppD [b1246] and oppB [b1244] and oppA [b1243]).
- N-Acetyl-D-glucosamine(anhydrous)N-Acetylmuramic acid [periplasm] + H+ [periplasm] -> N-Acetyl-D-glucosamine(anhydrous)N-Acetylmuramic acid [cytosol] + H+ [cytosol]. GlcNAc-anhMurNAc transport in via proton symport (periplasm), encoded by ampG [b0433].
- N-Acetyl-D-glucosamine(anhydrous)N-Acetylmuramyl-tetrapeptide + H2O -> D-Alanine + N-Acetyl-D-glucosamine(anhydrous)N-Acetylmuramyl-tripeptide in the periplasm. N-Acetyl-D-glucosamine(anhydrous)N-Acetylmuramyl-tetrapeptide L,D-carboxypeptidase (periplasmic), encoded by mepS [b2175].
- N-Acetyl-D-glucosamine(anhydrous)N-Acetylmuramyl-tripeptide [periplasm] + H+ [periplasm] -> N-Acetyl-D-glucosamine(anhydrous)N-Acetylmuramyl-tripeptide [cytosol] + H+ [cytosol]. GlcNAc-anhMurNAc tripeptide transport in via proton symport (periplasm), encoded by ampG [b0433].
- N-Acetyl-D-glucosamine(anhydrous)N-Acetylmuramyl-tripeptide + H2O -> L-alanine-D-glutamate-meso-2,6-diaminoheptanedioate + N-Acetyl-D-glucosamine(anhydrous)N-Acetylmuramic acid in the periplasm. N-Acetyl-D-glucosamine(anhydrous)N-Acetylmuramyl-tripeptide amidase (periplasm), encoded by amiB [b4169] or amiA [b2435] or amiC [b2817] or amiD [b0867].
- H2O + Two disacharide linked murein units, tetrapeptide corsslinked tetrapeptide (A2pm->D-ala) (middle of chain) -> Two linked disacharide tetrapeptide murein units (uncrosslinked, middle of chain) in the periplasm. Murein D,D-endopeptidase (murein4px4p) (periplasm), encoded by dacB [b3182] or mepA [b2328] or pbpG [b2134] or mepH [b1655] or mepM [b1856] or mepS [b2175] or ampH [b0376].
- Two linked disacharide tetrapeptide murein units (uncrosslinked, middle of chain) -> 2 N-Acetyl-D-glucosamine(anhydrous)N-Acetylmuramyl-tetrapeptide in the periplasm. Murein lytic transglycosylase (murein4p4p) (periplasm), encoded by mltC [b2963] or slt [b4392] or mltA [b2813] or mltB [b2701] or emtA [b1193] or mltF [b2558] or mltD [b0211] or mltG [b1097].
- H2O + Two disacharide linked murein units, tripeptide crosslinked tetrapeptide (A2pm->D-ala) (middle of chain) -> Two linked disacharide tetrapeptide and tripeptide murein units (uncrosslinked, middle of chain) in the periplasm. Murein D,D-endopeptidase (murein3px4p) (periplasm), encoded by dacB [b3182] or mepA [b2328] or pbpG [b2134] or mepH [b1655] or mepM [b1856] or mepS [b2175] or ampH [b0376].
- Two linked disacharide tetrapeptide and tripeptide murein units (uncrosslinked, middle of chain) -> N-Acetyl-D-glucosamine(anhydrous)N-Acetylmuramyl-tripeptide + N-Acetyl-D-glucosamine(anhydrous)N-Acetylmuramyl-tetrapeptide in the periplasm. Murein lytic transglycosylase (murein4p3p) (periplasm), encoded by mltC [b2963] or slt [b4392] or mltA [b2813] or mltB [b2701] or emtA [b1193] or mltF [b2558] or mltD [b0211] or mltG [b1097].
- H2O + Two disacharide linked murein units, tripeptide crosslinked tripeptide (A2pm->A2pm) (middle of chain) -> Two linked disacharide tripeptide murein units (uncrosslinked, middle of chain) in the periplasm. Murein L,D-endopeptidase (murein3px3p) (periplasm), encoded by mepA [b2328].
- Two linked disacharide tripeptide murein units (uncrosslinked, middle of chain) -> 2 N-Acetyl-D-glucosamine(anhydrous)N-Acetylmuramyl-tripeptide in the periplasm. Murein lytic transglycosylase (murein3p3p) (periplasm), encoded by slt [b4392] or mltA [b2813] or mltB [b2701] or emtA [b1193] or mltC [b2963] or mltF [b2558] or mltD [b0211] or mltG [b1097].
- H2O + Two disacharide linked murein units, pentapeptide corsslinked tripeptide (A2pm->A2pm) (middle of chain) -> Two linked disacharide pentapeptide and tripeptide murein units (uncrosslinked, middle of chain) in the periplasm. Murein L,D-endopeptidase (murein5px3p) (periplasm), encoded by mepA [b2328].

Genes: nagK, mpaA, ycjG, ampD, ldcA, oppC, oppF, oppB, mppA, oppD, yejA, yejF, yejB, yejE, oppA, ampG, pepD, amiC, amiB, amiA, amiD, mepS, anmK, nagZ, ddpX, slt, mltA, mltB, emtA, mltC, mltF, mltD, mltG, dacB, mepA, pbpG, ampH, mepH, mepM, mpl